Pathway: Biosynthesis of nucleotide sugars - Bacillus velezensis UCMB5113
KEGG pathway bamn01250
Organism: Bacillus velezensis UCMB5113 (Prokaryotes > Bacteria > Bacilli > Bacillus)
Projected from a reference pathway through KEGG orthologs, so not all of it need apply to this organism.
Class: Pathway map

UDP-MurNAc biosynthesis, Fru-6P => UDP-MurNAc (module M00995, complete in this genome)
(1) D-Fructose 6-phosphate => D-Glucosamine 6-phosphate. L-Glutamine + D-Fructose 6-phosphate <=> L-Glutamate + D-Glucosamine 6-phosphate (R00768, EC 2.6.1.16). Catalysed by glutamine---fructose-6-phosphate transaminase (isomerizing): glmS (BASU_0191).
(2) D-Glucosamine 6-phosphate => alpha-D-Glucosamine 1-phosphate. alpha-D-Glucosamine 1-phosphate <=> D-Glucosamine 6-phosphate (R02060, EC 5.4.2.10). Catalysed by phosphoglucosamine mutase: glmM (BASU_0190).
(3) alpha-D-Glucosamine 1-phosphate => N-Acetyl-alpha-D-glucosamine 1-phosphate. Acetyl-CoA + alpha-D-Glucosamine 1-phosphate <=> CoA + N-Acetyl-alpha-D-glucosamine 1-phosphate (R05332, EC 2.3.1.157). Catalysed by bifunctional UDP-N-acetylglucosamine pyrophosphorylase / glucosamine-1-phosphate N-acetyltransferase: gcaD (BASU_0054).
(4) N-Acetyl-alpha-D-glucosamine 1-phosphate => UDP-N-acetyl-alpha-D-glucosamine. UTP + N-Acetyl-alpha-D-glucosamine 1-phosphate <=> Diphosphate + UDP-N-acetyl-alpha-D-glucosamine (R00416, EC 2.7.7.23). Catalysed by bifunctional UDP-N-acetylglucosamine pyrophosphorylase / glucosamine-1-phosphate N-acetyltransferase: gcaD.
(5) UDP-N-acetyl-alpha-D-glucosamine => UDP-N-acetyl-3-(1-carboxyvinyl)-D-glucosamine. Phosphoenolpyruvate + UDP-N-acetyl-alpha-D-glucosamine <=> UDP-N-acetyl-3-(1-carboxyvinyl)-D-glucosamine + Orthophosphate (R00660, EC 2.5.1.7). Catalysed by UDP-N-acetylglucosamine 1-carboxyvinyltransferase: murAA (BASU_3305), murAB (BASU_3338).
(6) UDP-N-acetyl-3-(1-carboxyvinyl)-D-glucosamine => UDP-N-acetylmuramate. UDP-N-acetylmuramate + NAD+ <=> UDP-N-acetyl-3-(1-carboxyvinyl)-D-glucosamine + NADH + H+ (R03191, EC 1.3.1.98). Catalysed by UDP-N-acetylmuramate dehydrogenase: murB (BASU_1465). Alternatively: UDP-N-acetylmuramate + NADP+ <=> UDP-N-acetyl-3-(1-carboxyvinyl)-D-glucosamine + NADPH + H+ (R03192, EC 1.3.1.98). Catalysed by UDP-N-acetylmuramate dehydrogenase: murB.

dTDP-L-Rha biosynthesis, Glc-1P => dTDP-L-Rha (module M00793, complete in this genome)
(1) D-Glucose 1-phosphate => dTDP-glucose. dTTP + D-Glucose 1-phosphate <=> Diphosphate + dTDP-glucose (R02328, EC 2.7.7.24). Catalysed by glucose-1-phosphate thymidylyltransferase: spsI (BASU_3419).
(2) dTDP-glucose => dTDP-4-oxo-6-deoxy-D-glucose. dTDP-glucose <=> dTDP-4-oxo-6-deoxy-D-glucose + H2O (R06513, EC 4.2.1.46). Catalysed by dTDP-glucose 4,6-dehydratase: spsJ (BASU_3418).
(3) dTDP-4-oxo-6-deoxy-D-glucose <=> dTDP-4-dehydro-beta-L-rhamnose (R06514, EC 5.1.3.13). Catalysed by dTDP-4-dehydrorhamnose 3,5-epimerase: spsL (BASU_3416).
(4) dTDP-4-dehydro-beta-L-rhamnose => dTDP-L-rhamnose. dTDP-L-rhamnose + NADP+ <=> dTDP-4-dehydro-beta-L-rhamnose + NADPH + H+ (R02777, EC 1.1.1.133). Catalysed by dTDP-4-dehydrorhamnose reductase: spsK (BASU_3417).

UDP-Glc biosynthesis, Glc => UDP-Glc (module M00549, complete in this genome)
(1) alpha-D-Glucose => alpha-D-Glucose 6-phosphate. ATP + alpha-D-Glucose <=> ADP + alpha-D-Glucose 6-phosphate (R01786, EC 2.7.1.2). Catalysed by glucokinase: glcK (BASU_2242).
(2) alpha-D-Glucose 6-phosphate => D-Glucose 1-phosphate. D-Glucose 1-phosphate <=> alpha-D-Glucose 6-phosphate (R00959, EC 5.4.2.2). Catalysed by phosphoglucomutase: pgcA (BASU_0896).
(3) D-Glucose 1-phosphate => UDP-glucose. UTP + D-Glucose 1-phosphate <=> Diphosphate + UDP-glucose (R00289, EC 2.7.7.9). Catalysed by UTP--glucose-1-phosphate uridylyltransferase: yngB (BASU_1786), gtaB (BASU_3199).

UDP-Gal biosynthesis, Gal => UDP-Gal (module M00554, complete in this genome)
(1) alpha-D-Galactose => alpha-D-Galactose 1-phosphate. ATP + alpha-D-Galactose <=> ADP + alpha-D-Galactose 1-phosphate (R01092, EC 2.7.1.6). Catalysed by galactokinase: galK1 (BASU_1149), galK (BASU_3453).
(2) alpha-D-Galactose 1-phosphate => UDP-alpha-D-galactose. UDP-glucose + alpha-D-Galactose 1-phosphate <=> D-Glucose 1-phosphate + UDP-alpha-D-galactose (R00955, EC 2.7.7.12). Catalysed by UDPglucose--hexose-1-phosphate uridylyltransferase: galT1 (BASU_1147), galT (BASU_3452).

Further reactions
- D-Glucose 1-phosphate => CDP-glucose. CTP + D-Glucose 1-phosphate <=> Diphosphate + CDP-glucose (R00956, EC 2.7.7.33). Catalysed by glucose-1-phosphate cytidylyltransferase: yfnH (BASU_0701).
- UDP-N-acetyl-alpha-D-glucosamine => UDP-N-acetyl-2-amino-2-deoxy-D-glucuronate. UDP-N-acetyl-alpha-D-glucosamine + 2 NAD+ + H2O <=> UDP-N-acetyl-2-amino-2-deoxy-D-glucuronate + 2 NADH + 2 H+ (R00421, EC 1.1.1.136). Catalysed by UDP-N-acetyl-D-glucosamine dehydrogenase: wecC (BASU_3040).
- D-Fructose 6-phosphate <=> D-Mannose 6-phosphate. D-Mannose 6-phosphate <=> D-Fructose 6-phosphate (R00772, EC 5.3.1.8). Catalysed by mannose-6-phosphate isomerase: manA (BASU_2362), yvyI (BASU_3209), gmuF (BASU_3500).
- dTDP-4-amino-4,6-dideoxy-D-galactose => dTDP-4-acetamido-4,6-dideoxy-alpha-D-galactose. Acetyl-CoA + dTDP-4-amino-4,6-dideoxy-D-galactose <=> CoA + dTDP-4-acetamido-4,6-dideoxy-alpha-D-galactose (R10142, EC 2.3.1.210). Catalysed by dTDP-4-amino-4,6-dideoxy-D-galactose acyltransferase: spsD (BASU_3423).
- UDP-glucose => UDP-glucuronate. UDP-glucose + H2O + 2 NAD+ <=> UDP-glucuronate + 2 NADH + 2 H+ (R00286, EC 1.1.1.22). Catalysed by UDPglucose 6-dehydrogenase: tuaD (BASU_3190), ywqF (BASU_3254).
- UDP-N-acetyl-alpha-D-glucosamine <=> UDP-N-acetyl-D-mannosamine (R00420, EC 5.1.3.14). Catalysed by UDP-N-acetylglucosamine 2-epimerase (non-hydrolysing): mnaA (BASU_3198).
- UDP-glucose <=> UDP-alpha-D-galactose (R00291, EC 5.1.3.2). Catalysed by UDP-glucose 4-epimerase: galE1 (BASU_1148), galE (BASU_3516).
- alpha-D-Glucose 6-phosphate <=> D-Fructose 6-phosphate (R13199, EC 5.3.1.9). Catalysed by glucose-6-phosphate isomerase: pgi (BASU_2762).
- D-Fructose => D-Fructose 6-phosphate. ATP + D-Fructose <=> ADP + D-Fructose 6-phosphate (R00760, EC 2.7.1.4). Catalysed by fructokinase: fruC (BASU_0604), gmuE (BASU_3499).

Modules complete in this genome
- UDP-Glc biosynthesis, Glc => UDP-Glc (M00549)
- UDP-Gal biosynthesis, Gal => UDP-Gal (M00554)
- dTDP-L-Rha biosynthesis, Glc-1P => dTDP-L-Rha (M00793)
- UDP-GlcNAc biosynthesis, prokaryotes, Fru-6P => UDP-GlcNAc (M00909)
- UDP-MurNAc biosynthesis, Fru-6P => UDP-MurNAc (M00995)
